A KEGG organism pathway
Organism: Aggregatibacter sp. oral taxon 513 (Prokaryotes > Bacteria > other Gammaproteobacteria > Aggregatibacter)
Derived from the reference map by orthology, which does not show that the pathway is active here.

Reaction sequence 1
(1) Acetyl-[acyl-carrier protein] + Malonyl-[acyl-carrier protein] => Acetoacetyl-[acp]. Acetyl-[acyl-carrier protein] + Malonyl-[acyl-carrier protein] <=> Acetoacetyl-[acp] + CO2 + Acyl-carrier protein (R04355, EC 2.3.1.179, 2.3.1.41). Catalysed by 3-oxoacyl-[acyl-carrier-protein] synthase I: J5A60_00970, J5A60_00995, fabB (J5A60_02720); 3-oxoacyl-[acyl-carrier-protein] synthase II: J5A60_00985.
(2) Acetoacetyl-[acp] => (3R)-3-Hydroxybutanoyl-[acyl-carrier protein]. (3R)-3-Hydroxybutanoyl-[acyl-carrier protein] + NADP+ <=> Acetoacetyl-[acp] + NADPH + H+ (R04533, EC 1.1.1.100). Catalysed by 3-oxoacyl-[acyl-carrier protein] reductase: fabG (J5A60_00980), fabG (J5A60_01665).
(3) (3R)-3-Hydroxybutanoyl-[acyl-carrier protein] => But-2-enoyl-[acyl-carrier protein]. (3R)-3-Hydroxybutanoyl-[acyl-carrier protein] <=> But-2-enoyl-[acyl-carrier protein] + H2O (R04428, EC 4.2.1.59). Catalysed by 3-hydroxyacyl-[acyl-carrier protein] dehydratase / trans-2-decenoyl-[acyl-carrier protein] isomerase: fabA (J5A60_05020); 3-hydroxyacyl-[acyl-carrier-protein] dehydratase: fabZ (J5A60_01500).
(4) But-2-enoyl-[acyl-carrier protein] => Butyryl-[acp]. Butyryl-[acp] + NAD+ <=> But-2-enoyl-[acyl-carrier protein] + NADH + H+ (R04429, EC 1.3.1.9). Catalysed by enoyl-[acyl-carrier protein] reductase I: J5A60_06175, J5A60_06205. Alternatively: Butyryl-[acp] + NADP+ <=> But-2-enoyl-[acyl-carrier protein] + NADPH + H+ (R04430, EC 1.3.1.10). Catalysed by enoyl-[acyl-carrier protein] reductase I: J5A60_06175, J5A60_06205.
(5) Butyryl-[acp] + Malonyl-[acyl-carrier protein] => 3-Oxohexanoyl-[acp]. Butyryl-[acp] + Malonyl-[acyl-carrier protein] <=> 3-Oxohexanoyl-[acp] + CO2 + Acyl-carrier protein (R04952, EC 2.3.1.179, 2.3.1.41). Catalysed by 3-oxoacyl-[acyl-carrier-protein] synthase I: J5A60_00970, J5A60_00995, fabB; 3-oxoacyl-[acyl-carrier-protein] synthase II: J5A60_00985.
(6) 3-Oxohexanoyl-[acp] => (3R)-3-Hydroxyhexanoyl-[acyl-carrier protein]. (3R)-3-Hydroxyhexanoyl-[acyl-carrier protein] + NADP+ <=> 3-Oxohexanoyl-[acp] + NADPH + H+ (R04953, EC 1.1.1.100). Catalysed by 3-oxoacyl-[acyl-carrier protein] reductase: fabG.
(7) (3R)-3-Hydroxyhexanoyl-[acyl-carrier protein] => trans-Hex-2-enoyl-[acp]. (3R)-3-Hydroxyhexanoyl-[acyl-carrier protein] <=> trans-Hex-2-enoyl-[acp] + H2O (R04954, EC 4.2.1.59). Catalysed by 3-hydroxyacyl-[acyl-carrier protein] dehydratase / trans-2-decenoyl-[acyl-carrier protein] isomerase: fabA; 3-hydroxyacyl-[acyl-carrier-protein] dehydratase: fabZ.
(8) trans-Hex-2-enoyl-[acp] => Hexanoyl-[acp]. Hexanoyl-[acp] + NAD+ <=> trans-Hex-2-enoyl-[acp] + NADH + H+ (R04955, EC 1.3.1.9). Catalysed by enoyl-[acyl-carrier protein] reductase I: J5A60_06175, J5A60_06205. Alternatively: Hexanoyl-[acp] + NADP+ <=> trans-Hex-2-enoyl-[acp] + NADPH + H+ (R04956, EC 1.3.1.10). Catalysed by enoyl-[acyl-carrier protein] reductase I: J5A60_06175, J5A60_06205.
(9) Hexanoyl-[acp] + Malonyl-[acyl-carrier protein] => 3-Oxooctanoyl-[acp]. Hexanoyl-[acp] + Malonyl-[acyl-carrier protein] <=> 3-Oxooctanoyl-[acp] + CO2 + Acyl-carrier protein (R04957, EC 2.3.1.179, 2.3.1.41). Catalysed by 3-oxoacyl-[acyl-carrier-protein] synthase I: J5A60_00970, J5A60_00995, fabB; 3-oxoacyl-[acyl-carrier-protein] synthase II: J5A60_00985.
(10) 3-Oxooctanoyl-[acp] => (3R)-3-Hydroxyoctanoyl-[acyl-carrier protein]. (3R)-3-Hydroxyoctanoyl-[acyl-carrier protein] + NADP+ <=> 3-Oxooctanoyl-[acp] + NADPH + H+ (R04536, EC 1.1.1.100). Catalysed by 3-oxoacyl-[acyl-carrier protein] reductase: fabG.
(11) (3R)-3-Hydroxyoctanoyl-[acyl-carrier protein] => trans-Oct-2-enoyl-[acp]. (3R)-3-Hydroxyoctanoyl-[acyl-carrier protein] <=> trans-Oct-2-enoyl-[acp] + H2O (R04537, EC 4.2.1.59). Catalysed by 3-hydroxyacyl-[acyl-carrier protein] dehydratase / trans-2-decenoyl-[acyl-carrier protein] isomerase: fabA; 3-hydroxyacyl-[acyl-carrier-protein] dehydratase: fabZ.
(12) trans-Oct-2-enoyl-[acp] => Octanoyl-[acp]. Octanoyl-[acp] + NAD+ <=> trans-Oct-2-enoyl-[acp] + NADH + H+ (R04958, EC 1.3.1.9). Catalysed by enoyl-[acyl-carrier protein] reductase I: J5A60_06175, J5A60_06205. Alternatively: Octanoyl-[acp] + NADP+ <=> trans-Oct-2-enoyl-[acp] + NADPH + H+ (R04959, EC 1.3.1.10). Catalysed by enoyl-[acyl-carrier protein] reductase I: J5A60_06175, J5A60_06205.
(13) Octanoyl-[acp] + Malonyl-[acyl-carrier protein] => 3-Oxodecanoyl-[acp]. Octanoyl-[acp] + Malonyl-[acyl-carrier protein] <=> 3-Oxodecanoyl-[acp] + CO2 + Acyl-carrier protein (R04960, EC 2.3.1.179, 2.3.1.41). Catalysed by 3-oxoacyl-[acyl-carrier-protein] synthase I: J5A60_00970, J5A60_00995, fabB; 3-oxoacyl-[acyl-carrier-protein] synthase II: J5A60_00985.
(14) 3-Oxodecanoyl-[acp] => (3R)-3-Hydroxydecanoyl-[acyl-carrier protein]. (3R)-3-Hydroxydecanoyl-[acyl-carrier protein] + NADP+ <=> 3-Oxodecanoyl-[acp] + NADPH (R04534, EC 1.1.1.100). Catalysed by 3-oxoacyl-[acyl-carrier protein] reductase: fabG.
(15) (3R)-3-Hydroxydecanoyl-[acyl-carrier protein] => trans-Dec-2-enoyl-[acp]. (3R)-3-Hydroxydecanoyl-[acyl-carrier protein] <=> trans-Dec-2-enoyl-[acp] + H2O (R04535, EC 4.2.1.59). Catalysed by 3-hydroxyacyl-[acyl-carrier protein] dehydratase / trans-2-decenoyl-[acyl-carrier protein] isomerase: fabA; 3-hydroxyacyl-[acyl-carrier-protein] dehydratase: fabZ.
(16) trans-Dec-2-enoyl-[acp] => Decanoyl-[acp]. Decanoyl-[acp] + NAD+ <=> trans-Dec-2-enoyl-[acp] + NADH + H+ (R04961, EC 1.3.1.9). Catalysed by enoyl-[acyl-carrier protein] reductase I: J5A60_06175, J5A60_06205. Alternatively: Decanoyl-[acp] + NADP+ <=> trans-Dec-2-enoyl-[acp] + NADPH + H+ (R04962, EC 1.3.1.10). Catalysed by enoyl-[acyl-carrier protein] reductase I: J5A60_06175, J5A60_06205.
(17) Decanoyl-[acp] + Malonyl-[acyl-carrier protein] => 3-Oxododecanoyl-[acp]. Decanoyl-[acp] + Malonyl-[acyl-carrier protein] <=> 3-Oxododecanoyl-[acp] + CO2 + Acyl-carrier protein (R04963, EC 2.3.1.179, 2.3.1.41). Catalysed by 3-oxoacyl-[acyl-carrier-protein] synthase I: J5A60_00970, J5A60_00995, fabB; 3-oxoacyl-[acyl-carrier-protein] synthase II: J5A60_00985.
(18) 3-Oxododecanoyl-[acp] => (3R)-3-Hydroxydodecanoyl-[acyl-carrier protein]. (3R)-3-Hydroxydodecanoyl-[acyl-carrier protein] + NADP+ <=> 3-Oxododecanoyl-[acp] + NADPH + H+ (R04964, EC 1.1.1.100). Catalysed by 3-oxoacyl-[acyl-carrier protein] reductase: fabG.
(19) (3R)-3-Hydroxydodecanoyl-[acyl-carrier protein] => trans-Dodec-2-enoyl-[acp]. (3R)-3-Hydroxydodecanoyl-[acyl-carrier protein] <=> trans-Dodec-2-enoyl-[acp] + H2O (R04965, EC 4.2.1.59). Catalysed by 3-hydroxyacyl-[acyl-carrier protein] dehydratase / trans-2-decenoyl-[acyl-carrier protein] isomerase: fabA; 3-hydroxyacyl-[acyl-carrier-protein] dehydratase: fabZ.
(20) trans-Dodec-2-enoyl-[acp] => Dodecanoyl-[acyl-carrier protein]. Dodecanoyl-[acyl-carrier protein] + NAD+ <=> trans-Dodec-2-enoyl-[acp] + NADH + H+ (R04724, EC 1.3.1.9). Catalysed by enoyl-[acyl-carrier protein] reductase I: J5A60_06175, J5A60_06205. Alternatively: Dodecanoyl-[acyl-carrier protein] + NADP+ <=> trans-Dodec-2-enoyl-[acp] + NADPH + H+ (R04725, EC 1.3.1.10). Catalysed by enoyl-[acyl-carrier protein] reductase I: J5A60_06175, J5A60_06205.
(21) Dodecanoyl-[acyl-carrier protein] + Malonyl-[acyl-carrier protein] => 3-Oxotetradecanoyl-[acp]. Dodecanoyl-[acyl-carrier protein] + Malonyl-[acyl-carrier protein] <=> 3-Oxotetradecanoyl-[acp] + CO2 + Acyl-carrier protein (R04726, EC 2.3.1.179, 2.3.1.41). Catalysed by 3-oxoacyl-[acyl-carrier-protein] synthase I: J5A60_00970, J5A60_00995, fabB; 3-oxoacyl-[acyl-carrier-protein] synthase II: J5A60_00985.
(22) 3-Oxotetradecanoyl-[acp] => (3R)-3-Hydroxytetradecanoyl-[acyl-carrier protein]. (3R)-3-Hydroxytetradecanoyl-[acyl-carrier protein] + NADP+ <=> 3-Oxotetradecanoyl-[acp] + NADPH + H+ (R04566, EC 1.1.1.100). Catalysed by 3-oxoacyl-[acyl-carrier protein] reductase: fabG.
(23) (3R)-3-Hydroxytetradecanoyl-[acyl-carrier protein] => trans-Tetradec-2-enoyl-[acp]. (3R)-3-Hydroxytetradecanoyl-[acyl-carrier protein] <=> trans-Tetradec-2-enoyl-[acp] + H2O (R04568, EC 4.2.1.59). Catalysed by 3-hydroxyacyl-[acyl-carrier protein] dehydratase / trans-2-decenoyl-[acyl-carrier protein] isomerase: fabA; 3-hydroxyacyl-[acyl-carrier-protein] dehydratase: fabZ.
(24) trans-Tetradec-2-enoyl-[acp] => Tetradecanoyl-[acp]. Tetradecanoyl-[acp] + NAD+ <=> trans-Tetradec-2-enoyl-[acp] + NADH + H+ (R04966, EC 1.3.1.9). Catalysed by enoyl-[acyl-carrier protein] reductase I: J5A60_06175, J5A60_06205. Alternatively: Tetradecanoyl-[acp] + NADP+ <=> trans-Tetradec-2-enoyl-[acp] + NADPH + H+ (R04967, EC 1.3.1.10). Catalysed by enoyl-[acyl-carrier protein] reductase I: J5A60_06175, J5A60_06205.
(25) Tetradecanoyl-[acp] + Malonyl-[acyl-carrier protein] => 3-Oxohexadecanoyl-[acp]. Tetradecanoyl-[acp] + Malonyl-[acyl-carrier protein] <=> 3-Oxohexadecanoyl-[acp] + CO2 + Acyl-carrier protein (R04968, EC 2.3.1.179, 2.3.1.41). Catalysed by 3-oxoacyl-[acyl-carrier-protein] synthase I: J5A60_00970, J5A60_00995, fabB; 3-oxoacyl-[acyl-carrier-protein] synthase II: J5A60_00985.
(26) 3-Oxohexadecanoyl-[acp] => (3R)-3-Hydroxypalmitoyl-[acyl-carrier protein]. (3R)-3-Hydroxypalmitoyl-[acyl-carrier protein] + NADP+ <=> 3-Oxohexadecanoyl-[acp] + NADPH + H+ (R04543, EC 1.1.1.100). Catalysed by 3-oxoacyl-[acyl-carrier protein] reductase: fabG.
(27) (3R)-3-Hydroxypalmitoyl-[acyl-carrier protein] => trans-Hexadec-2-enoyl-[acp]. (3R)-3-Hydroxypalmitoyl-[acyl-carrier protein] <=> trans-Hexadec-2-enoyl-[acp] + H2O (R04544, EC 4.2.1.59). Catalysed by 3-hydroxyacyl-[acyl-carrier protein] dehydratase / trans-2-decenoyl-[acyl-carrier protein] isomerase: fabA; 3-hydroxyacyl-[acyl-carrier-protein] dehydratase: fabZ.
(28) trans-Hexadec-2-enoyl-[acp] => Hexadecanoyl-[acp]. Hexadecanoyl-[acp] + NAD+ <=> trans-Hexadec-2-enoyl-[acp] + NADH + H+ (R04969, EC 1.3.1.9). Catalysed by enoyl-[acyl-carrier protein] reductase I: J5A60_06175, J5A60_06205. Alternatively: Hexadecanoyl-[acp] + NADP+ <=> trans-Hexadec-2-enoyl-[acp] + NADPH + H+ (R04970, EC 1.3.1.10). Catalysed by enoyl-[acyl-carrier protein] reductase I: J5A60_06175, J5A60_06205.

Reaction sequence 2 (genes listed for only part of it)
(1) Acetyl-CoA => Malonyl-CoA. ATP + Acetyl-CoA + HCO3- <=> ADP + Orthophosphate + Malonyl-CoA (R00742, EC 6.4.1.2). Catalysed by acetyl-CoA carboxylase, biotin carboxylase subunit: accC (J5A60_01890); acetyl-CoA carboxylase carboxyl transferase subunit alpha: accA (J5A60_05770); acetyl-CoA carboxylase carboxyl transferase subunit beta: accD (J5A60_04360); acetyl-CoA carboxylase biotin carboxyl carrier protein: J5A60_01885.
(2) Malonyl-CoA => Malonyl-[acyl-carrier protein]. Malonyl-CoA + Acyl-carrier protein <=> CoA + Malonyl-[acyl-carrier protein] (R01626, EC 2.3.1.39). Catalysed by [acyl-carrier-protein] S-malonyltransferase: fabD (J5A60_01660).
(3) From the substrate of step 1: Acetyl-CoA => Acetyl-[acyl-carrier protein]. Reaction R01624. No gene is listed for this step.
(4) Acetyl-[acyl-carrier protein] + Malonyl-[acyl-carrier protein] => Acetoacetyl-[acp]. Reaction R04355 (J5A60_00970, J5A60_00995, fabB, J5A60_00985), as in step 1 of reaction sequence 1.
* Alternative to steps 3-4: Acetyl-CoA + Malonyl-[acyl-carrier protein] => Acetoacetyl-[acp]. Acetyl-CoA + Malonyl-[acyl-carrier protein] <=> Acetoacetyl-[acp] + CoA + CO2 (R10707, EC 2.3.1.180). Catalysed by 3-oxoacyl-[acyl-carrier-protein] synthase III: J5A60_01025, J5A60_01655.

Further reactions
* Hexadecanoic acid => Palmitoyl-CoA. ATP + Hexadecanoic acid + CoA <=> AMP + Palmitoyl-CoA + Diphosphate (R01280, EC 6.2.1.3). Catalysed by long-chain-fatty-acid---CoA ligase: J5A60_01760, fadD (J5A60_03725).
* Hexadecanoyl-[acp] => 3-Oxostearoyl-[acp]. Hexadecanoyl-[acp] + Malonyl-[acyl-carrier protein] <=> 3-Oxostearoyl-[acp] + Acyl-carrier protein + CO2 (R07762, EC 2.3.1.179, 2.3.1.41). Catalysed by 3-oxoacyl-[acyl-carrier-protein] synthase I: J5A60_00970, J5A60_00995, fabB; 3-oxoacyl-[acyl-carrier-protein] synthase II: J5A60_00985.
* 3-Oxostearoyl-[acp] => (3R)-3-Hydroxyoctadecanoyl-[acyl-carrier protein]. 3-Oxostearoyl-[acp] + NADPH + H+ <=> (3R)-3-Hydroxyoctadecanoyl-[acyl-carrier protein] + NADP+ (R07763, EC 1.1.1.100). Catalysed by 3-oxoacyl-[acyl-carrier protein] reductase: fabG.
* (3R)-3-Hydroxyoctadecanoyl-[acyl-carrier protein] => (2E)-Octadecenoyl-[acp]. (3R)-3-Hydroxyoctadecanoyl-[acyl-carrier protein] <=> (2E)-Octadecenoyl-[acp] + H2O (R07764, EC 2.3.1.-, 4.2.1.-). Catalysed by 3-hydroxyacyl-[acyl-carrier-protein] dehydratase: fabZ.
* (2E)-Octadecenoyl-[acp] => Octadecanoyl-[acyl-carrier protein]. (2E)-Octadecenoyl-[acp] + NADH + H+ <=> Octadecanoyl-[acyl-carrier protein] + NAD+ (R07765, EC 1.3.1.9). Catalysed by enoyl-[acyl-carrier protein] reductase I: J5A60_06175, J5A60_06205.

The pathway described above: Fatty acid metabolism - Aggregatibacter sp. oral taxon 513
KEGG pathway agj01212
Class: Pathway map

Modules complete in this genome
* beta-Oxidation, acyl-CoA synthesis (M00086)
* Fatty acid biosynthesis, initiation (M00082)
* Fatty acid biosynthesis, elongation (M00083)
